One subsystem of AGORA2 Streptococcus agalactiae BSU248, a genome-scale metabolic model of Streptococcus agalactiae BSU248, version 2.01: 14 reactions and 16 genes.

1. 5aizc decarboxylase, EC 4.1.1.21
   5-amino-1-(5-phospho-D-ribosyl)imidazole-4-carboxylate + H+ → 5-amino-1-(5-phospho-D-ribosyl)imidazole + CO2  (cytosol)
   Genes: (SAG0095_RS120945 and SAG0095_RS120950) or SAG0095_RS120950 or SAG0095_RS120945

2. 5-Hydroxyisourate amidohydrolase
   5-Hydroxyisourate + H2O ⇌ 5-Hydroxy-2-oxo-4-ureido-2,5-dihydro-1H-imidazole-5-carboxylate + H+  (cytosol)
   Genes: WP_000275475.1 or SAG0095_RS111360

3. Adenosine Deaminase, EC 3.5.4.4
   Adenosine + H2O + H+ → Inosine + Ammonium  (cytosol)
   Genes: SAG0095_RS118105 or WP_000189639.1

4. Purine-Nucleoside Phosphorylase (Inosine), EC 2.4.2.1, 2.4.2.15
   Inosine + phosphate ⇌ Hypoxanthine + alpha-D-Ribose 1-phosphate  (cytosol)
   Genes: (SAG0095_RS112020 or SAG0095_RS112030) or (WP_000173383.1 or deoD)

5. Purine-Nucleoside Phosphorylase (Deoxyinosine), EC 2.4.2.1, 2.4.2.4
   Deoxyinosine + phosphate ⇌ 2-Deoxy-D-ribose 1-phosphate + Hypoxanthine  (cytosol)
   Genes: (SAG0095_RS112020 or SAG0095_RS112030) or (WP_000173383.1 or deoD)

6. Purine-Nucleoside Phosphorylase (Deoxyadenosine), EC 2.4.2.1
   2-deoxyadenosine + phosphate ⇌ 2-Deoxy-D-ribose 1-phosphate + Adenine  (cytosol)
   Genes: (SAG0095_RS112030 or SAG0095_RS112020) or (WP_000173383.1 or deoD)

7. Purine-Nucleoside Phosphorylase (Deoxyguanosine), EC 2.4.2.1, 2.4.2.4
   Deoxyguanosine + phosphate ⇌ 2-Deoxy-D-ribose 1-phosphate + Guanine  (cytosol)
   Genes: (SAG0095_RS112030 or SAG0095_RS112020) or (deoD or WP_000173383.1)

8. Guanine Deaminase, EC 3.5.4.3
   Guanine + H2O + H+ → Ammonium + Xanthine  (cytosol)
   Genes: WP_000189639.1 or SAG0095_RS118105

9. Xanthine hydrolysis
   H2O + Xanthine ⇌ 5-Ureido-4-imidazole carboxylate + H+  (cytosol)
   Genes: SAG0095_RS117725

10. xanthine phosphoribosyltransferase, EC 2.4.2.22, 2.4.2.8
   5-Phospho-alpha-D-ribose 1-diphosphate + Xanthine → Diphosphate + Xanthosine 5-phosphate  (cytosol)
   Genes: (hpt or SAG0095_RS116130) or (QOR44_RS05425 or SAG0095_RS111540)

11. Purine-Nucleoside Phosphorylase (Guanosine), EC 2.4.2.1, 2.4.2.15
   Guanosine + phosphate ⇌ Guanine + alpha-D-Ribose 1-phosphate  (cytosol)
   Genes: (SAG0095_RS112030 or SAG0095_RS112020) or (deoD or WP_000173383.1)

12. Purine nucleoside:orthophosphate ribosyltransferase
   Nebularine + phosphate ⇌ Purine + alpha-D-Ribose 1-phosphate  (cytosol)
   Genes: WP_000173383.1 or deoD

13. N-Formiminoglycine hydroxylase
   N-Formimidoylglycine ⇌ 4-Imidazolone + H2O + H+  (cytosol)
   Genes: SAG0095_RS117725

14. 5-Nucleotidase (IMP), EC 3.1.3.5, 3.1.3.99
   H2O + IMP → Inosine + phosphate  (cytosol)
   Genes: SAG0095_RS120035

Genes: SAG0095_RS120945, SAG0095_RS120950, WP_000275475.1, SAG0095_RS111360, SAG0095_RS118105, WP_000189639.1, SAG0095_RS117725, SAG0095_RS120035, WP_000173383.1, deoD, SAG0095_RS112030, SAG0095_RS112020, hpt, SAG0095_RS116130, QOR44_RS05425, SAG0095_RS111540

Subsystem: Purine catabolism